# Cardiolipin Biosynthesis CL(10:0/12:0/i-13:0/i-18:0) (SMP0176808, PW178500)

Organism: Homo sapiens
Category: Metabolic

## Summary
Cardiolipin (CL) is an important component of the inner mitochondrial membrane where it constitutes about 20% of the total lipid composition. It is essential for the optimal function of numerous enzymes that are involved in mitochondrial energy metabolism (Wikipedia). Cardiolipin biosynthesis occurs mainly in the mitochondria, but there also exists an alternative synthesis route for CDP-diacylglycerol that takes place in the endoplasmic reticulum. This second route may supplement this pathway. All membrane-localized enzymes are coloured dark green in the image. First, dihydroxyacetone phosphate (or glycerone phosphate) from glycolysis is used by the cytosolic enzyme glycerol-3-phosphate dehydrogenase [NAD(+)] to synthesize sn-glycerol 3-phosphate. Second, the mitochondrial outer membrane enzyme glycerol-3-phosphate acyltransferase esterifies an acyl-group to the sn-1 position of sn-glycerol 3-phosphate to form 1-acyl-sn-glycerol 3-phosphate (lysophosphatidic acid or LPA). Third, the enzyme 1-acyl-sn-glycerol-3-phosphate acyltransferase converts LPA into phosphatidic acid (PA or 1,2-diacyl-sn-glycerol 3-phosphate) by esterifying an acyl-group to the sn-2 position of the glycerol backbone. PA is then transferred to the inner mitochondrial membrane to continue cardiolipin synthesis. Fourth, magnesium-dependent phosphatidate cytidylyltransferase catalyzes the conversion of PA into CDP-diacylglycerol. Fifth, CDP-diacylglycerol--glycerol-3-phosphate 3-phosphatidyltransferase synthesizes phosphatidylglycerophosphate (PGP). Sixth, phosphatidylglycerophosphatase and protein-tyrosine phosphatase dephosphorylates PGP to form phosphatidylglycerol (PG). Last, cardiolipin synthase catalyzes the synthesis of cardiolipin by transferring a phosphatidyl group from a second CDP-diacylglycerol to PG. It requires a divalent metal cation cofactor.

## Proteins
Glycerol-3-phosphate dehydrogenase [NAD(+)], cytoplasmic (GPD1, P21695); 1-Acyl-sn-glycerol-3-phosphate acyltransferase epsilon (AGPAT5, Q9NUQ2); Phosphatidate cytidylyltransferase 2 (CDS2, O95674); CDP-diacylglycerol--glycerol-3-phosphate 3-phosphatidyltransferase, mitochondrial (PGS1, Q32NB8); Phosphatidylglycerophosphatase and protein-tyrosine phosphatase 1 (PTPMT1, Q8WUK0); Cardiolipin synthase (CRLS1, Q9UJA2); Glycerol-3-phosphate acyltransferase

## Genes in the diagram
GPAM

## Metabolites
CDP-DG(10:0/12:0); CDP-DG(i-13:0/i-18:0); Coenzyme A; Cytidine monophosphate; Cytidine triphosphate; Decanoyl-CoA; Dihydroxyacetone phosphate; Glycerol 3-phosphate; Hydrogen Ion; Lauroyl-CoA; LysoPA(10:0/0:0); NAD; NADH; PA(10:0/12:0); PG(16:0/16:0); PGP(10:0/12:0); Phosphate; Pyrophosphate; Water

## Reactions among these elements
1. Dihydroxyacetone phosphate + NADH => Glycerol 3-phosphate + NAD; catalyst: Glycerol-3-phosphate dehydrogenase [NAD(+)], cytoplasmic (GPD1)
2. Decanoyl-CoA + Glycerol 3-phosphate => Coenzyme A + LysoPA(10:0/0:0); catalyst: Glycerol-3-phosphate acyltransferase (GPAM), glycerol-3-phosphate acyltransferase
3. LysoPA(10:0/0:0) + Lauroyl-CoA => Coenzyme A + PA(10:0/12:0); catalyst: 1-Acyl-sn-glycerol-3-phosphate acyltransferase epsilon

## References
PMID 16678169, PMID 21173190, PMID 22409430, PMID 18238778, PMID 24549054, PMID 7772607, PMID 14702039, PMID 17974005